161 (emmaatlls/git_repository_emma): Phenylalanine metabolism
Organism: an organism or community that the file does not name
4 reactions and 7 genes.
The model file names no subsystems; reactions are grouped by the subsystem or pathway that their identifiers have in BiGG, VMH, KEGG or MetaCyc, so a group may be only a fragment of its pathway.

1. Phenethylamine oxidase, EC 1.4.3.21, 1.4.3.22, 1.4.3.4, 1.4.3.6
   H2O + O2 + Phenethylamine -> Hydrogen peroxide + Ammonium + Phenylacetaldehyde  (cytosol)

2. Phenylacetyl-CoA oxygenase/reductase
   Hydrogen + O2 + Phenylacetyl-CoA -> 1,2-Dihydroxy-1,2-dihydrophenylacetyl-CoA  (cytosol)
   Genes: JKJGDJ_01738 and JKJGDJ_01739 and JKJGDJ_01740

3. D Amino acid dehydrogenase  phe D
   Flavin adenine dinucleotide oxidized + H2O + D-phenylalanine + 2 H+ -> Flavin adenine dinucleotide reduced + Ammonium + Phenylpyruvate  (cytosol)
   Genes: JKJGDJ_00354 or JKJGDJ_03037

4. Phenylpyruvate:oxygen oxidoreductase (hydroxylating,decarboxylating), EC 1.13.11.27
   O2 + Phenylpyruvate -> 2-Hydroxyphenylacetate + CO2  (cytosol)
   Genes: JKJGDJ_01357 or JKJGDJ_03784